A KEGG organism pathway
Organism: Brucella suis ZW046 (Prokaryotes > Bacteria > Alphaproteobacteria > Brucella)
Derived from the reference map by orthology, which does not show that the pathway is active here.

[Reactions]
- di-trans,poly-cis-Undecaprenyl diphosphate => di-trans,poly-cis-Undecaprenyl phosphate. di-trans,poly-cis-Undecaprenyl diphosphate + H2O <=> di-trans,poly-cis-Undecaprenyl phosphate + Orthophosphate (R05627, EC 3.6.1.27). Catalysed by undecaprenyl-diphosphatase: IY72_16145.
- UDP-N-acetyl-D-glucosamine + di-trans,poly-cis-Undecaprenyl phosphate => N-Acetyl-alpha-D-glucosaminyl-diphospho-ditrans,octacis-undecaprenol. UDP-N-acetyl-D-glucosamine + di-trans,poly-cis-Undecaprenyl phosphate <=> N-Acetyl-alpha-D-glucosaminyl-diphospho-ditrans,octacis-undecaprenol + UMP (R12859, EC 2.7.8.33). Catalysed by UDP-GlcNAc:undecaprenyl-phosphate/decaprenyl-phosphate GlcNAc-1-phosphate transferase: IY72_12765.

Name of this pathway: Teichoic acid biosynthesis - Brucella suis ZW046
KEGG pathway bsg00552
Class: Metabolism > Glycan biosynthesis and metabolism
